Organism: Escherichia coli IHE3034
Category: Metabolite Pathway / Metabolic
Propagated by homology from SMP0002096

Description
The most common pathway for methylglyoxal detoxification is the glyoxalase system, which is composed of two enzymes that together convert methylglyoxal to (R)-lactate in the presence of glutathione. However, in E. coli, a single enzyme, glyoxalase III, catalyzes this conversion in a single step without involvement of glutathione. Activity of glyoxalase III increases at the transition to stationary phase and expression is dependent on RpoS, suggesting that this pathway may be important during stationary phase. (EcoCyc)

Pathway: Methylglyoxal Degradation II (SMP0530971)